One subsystem of Phaseolus_vulgaris_SEED_model (dengxiao01/model_contorl), a genome-scale metabolic model of Phaseolus vulgaris: 21 reactions and 21 genes.
The model file names no subsystems; reactions are grouped by the subsystem or pathway that their identifiers have in BiGG, VMH, KEGG or MetaCyc, so a group may be only a fragment of its pathway.

1. L-Tyrosine:2-oxoglutarate aminotransferase, EC 2.6.1.1, 2.6.1.5, 2.6.1.57
   2-Oxoglutarate + L-Tyrosine ⇌ L-Glutamate + p-hydroxyphenylpyruvate  (cytosol_0)
   Genes: Phvul.011G127800.1 or Phvul.009G106800.1 or Phvul.001G250600.1 or Phvul.002G262100.1 or Phvul.001G047000.1 or Phvul.001G250500.1

2. 4 Hydroxyphenylpyruvate oxygen oxidoreductase hydroxylating decarboxylating, EC 1.13.11.27
   O2 + p-hydroxyphenylpyruvate → CO2 + Homogentisate  (cytosol_0)
   Genes: Phvul.008G194300.1

3. L-Tyrosine:2-oxoglutarate aminotransferase, EC 2.6.1.1, 2.6.1.5, 2.6.1.57
   2-Oxoglutarate + L-Tyrosine ⇌ L-Glutamate + p-hydroxyphenylpyruvate  (stroma_0)
   Genes: (Phvul.011G127800.1 or Phvul.009G106800.1 or Phvul.001G250600.1 or Phvul.002G262100.1 or Phvul.001G047000.1 or Phvul.001G250500.1) or Phvul.004G083900.1 or Phvul.011G157500.1

4. 4 Hydroxyphenylpyruvate oxygen oxidoreductase hydroxylating decarboxylating d0, EC 1.13.11.27
   O2 + p-hydroxyphenylpyruvate → CO2 + Homogentisate  (stroma_0)
   Genes: Phvul.008G194300.1

5. all-trans-nonaprenyl-diphosphate:homogentisate nonaprenyltransferase(decarboxylating), EC 2.5.1.-, 2.5.1.117
   Homogentisate + Solanesyl diphosphate → CO2 + PPi + 2-Methyl-6-solanyl-1,4-benzoquinol  (stroma_0)
   Genes: Phvul.007G263400.1

6. L-Tyrosine:2-oxoglutarate aminotransferase, EC 2.6.1.1, 2.6.1.5, 2.6.1.57
   2-Oxoglutarate + L-Tyrosine ⇌ L-Glutamate + p-hydroxyphenylpyruvate  (mitochondria_0)
   Genes: Phvul.011G127800.1 or Phvul.009G106800.1 or Phvul.001G250600.1 or Phvul.002G262100.1 or Phvul.001G047000.1 or Phvul.001G250500.1

7. L-Tyrosine:2-oxoglutarate aminotransferase, EC 2.6.1.1, 2.6.1.5, 2.6.1.57
   2-Oxoglutarate + L-Tyrosine ⇌ L-Glutamate + p-hydroxyphenylpyruvate  (peroxisome_0)
   Genes: Phvul.011G127800.1 or Phvul.009G106800.1 or Phvul.001G250600.1 or Phvul.002G262100.1 or Phvul.001G047000.1 or Phvul.001G250500.1

8. Chorismate hydroxymutase, EC 5.4.4.2, 5.4.99.6
   Chorismate ⇌ Isochorismate  (stroma_0)
   Genes: unknown gene

9. 2 succinyl 5 enolpyruvyl 6 hydroxy 3 cyclohexene 1 carboxylate synthase d0, EC 2.2.1.9
   2-Oxoglutarate + H+ + Isochorismate → CO2 + 2-Succinyl-5-enolpyruvyl-6-hydroxy-3-cyclohexene-1-carboxylate  (stroma_0)
   Genes: unknown gene

10. 2-succinyl-6-hydroxy-2,4-cyclohexadiene-1-carboxylate synthase, EC 4.2.99.20
   2-Succinyl-5-enolpyruvyl-6-hydroxy-3-cyclohexene-1-carboxylate → Pyruvate + SHCHC  (stroma_0)
   Genes: unknown gene

11. 1R 6R 6 hydroxy 2 succinylcyclohexa 2 4 diene 1 carboxylate hydrolyase 2 succinylbenzoate forming d0, EC 4.2.1.113
   SHCHC → H2O + Succinylbenzoate  (stroma_0)
   Genes: unknown gene

12. trans-cinnamate,NADPH:oxygen oxidoreductase (4-hydroxylating), EC 1.14.13.11
   NADPH + O2 + H+ + (E)-Cinnamate → H2O + NADP + 4-Coumarate  (cytosol_0)
   Genes: Phvul.008G247400.1 or Phvul.006G079700.1

13. 4-Coumarate:CoA ligase (AMP-forming), EC 6.2.1.12
   ATP + CoA + 4-Coumarate → PPi + AMP + H+ + 4-Coumaroyl-CoA  (cytosol_0)
   Genes: Phvul.011G020200.1 or Phvul.003G147000.1 or Phvul.003G146900.1 or Phvul.005G184500.1 or Phvul.002G040100.1

14. R08767
   H2O + NAD + CoA + 4-Coumaroyl-CoA ⇌ NADH + Acetyl-CoA + 4-Hydroxybenzoyl-CoA  (cytosol_0)
   Genes: unknown gene

15. 4-Hydroxybenzoyl-CoA hydrolase, EC 3.1.2.23
   H2O + 4-Hydroxybenzoyl-CoA → CoA + 2 H+ + 4-Hydroxybenzoate  (cytosol_0)
   Genes: unknown gene

16. trans-cinnamate,NADPH:oxygen oxidoreductase (4-hydroxylating), EC 1.14.13.11
   NADPH + O2 + H+ + (E)-Cinnamate → H2O + NADP + 4-Coumarate  (endoplasmic_Reticulum_0)
   Genes: Phvul.008G247400.1 or Phvul.006G079700.1

17. 4 2 carboxyphenyl 4 oxobutanoyl CoA dehydratase cyclizing d0, EC 4.1.3.36
   H+ + Succinylbenzoyl-CoA → H2O + 1,4-Dihydroxy-2-naphthoyl-CoA  (stroma_0)
   Genes: Phvul.003G061500.1

18. 1 4 dihydroxy 2 naphthoyl CoA hydrolase d0, EC 3.1.2.28
   H2O + 1,4-Dihydroxy-2-naphthoyl-CoA → CoA + H+ + 1-4-Dihydroxy-2-naphthoate  (stroma_0)
   Genes: Phvul.008G037400.1 or Phvul.009G221000.1

19. 4 2 carboxyphenyl 4 oxobutanoyl CoA dehydratase cyclizing x0, EC 4.1.3.36
   H+ + Succinylbenzoyl-CoA → H2O + 1,4-Dihydroxy-2-naphthoyl-CoA  (peroxisome_0)
   Genes: Phvul.003G061500.1

20. 1 4 dihydroxy 2 naphthoyl CoA hydrolase x0, EC 3.1.2.28
   H2O + 1,4-Dihydroxy-2-naphthoyl-CoA → CoA + H+ + 1-4-Dihydroxy-2-naphthoate  (peroxisome_0)
   Genes: Phvul.008G037400.1 or Phvul.009G221000.1

21. solanesyl-diphosphate:4-hydroxybenzoate nonaprenyltransferase, EC 2.5.1.39
   4-Hydroxybenzoate + Solanesyl diphosphate → PPi + H+ + Nonaprenyl-4-hydroxybenzoate  (mitochondria_0)
   Genes: Phvul.008G080300.1

Genes: Phvul.011G127800.1, Phvul.009G106800.1, Phvul.001G250600.1, Phvul.002G262100.1, Phvul.001G047000.1, Phvul.001G250500.1, Phvul.004G083900.1, Phvul.011G157500.1, Phvul.011G020200.1, Phvul.003G147000.1, Phvul.003G146900.1, Phvul.005G184500.1, Phvul.002G040100.1, Phvul.008G247400.1, Phvul.006G079700.1, Phvul.008G194300.1, Phvul.008G037400.1, Phvul.009G221000.1, Phvul.003G061500.1, Phvul.008G080300.1, Phvul.007G263400.1

Subsystem: Ubiquinone and other terpenoid-quinone biosynthesis